Pathway: Metabolic pathways - Brucella abortus S19 (part 2 of 8)
KEGG pathway bmc01100
Organism: Brucella abortus S19 (Prokaryotes > Bacteria > Alphaproteobacteria > Brucella)
Derived from the reference map by orthology, which does not show that the pathway is active here.

[Lysine biosynthesis, succinyl-DAP pathway, aspartate => lysine (module M00016, complete in this genome)]
Step 5: 2,3,4,5-Tetrahydrodipicolinate <=> N-Succinyl-2-L-amino-6-oxoheptanedioate. Succinyl-CoA + 2,3,4,5-Tetrahydrodipicolinate + H2O <=> CoA + N-Succinyl-2-L-amino-6-oxoheptanedioate (R04365, EC 2.3.1.117). Catalysed by 2,3,4,5-tetrahydropyridine-2,6-dicarboxylate N-succinyltransferase: BAbS19_II09170.
Step 6: N-Succinyl-2-L-amino-6-oxoheptanedioate <=> N-Succinyl-LL-2,6-diaminoheptanedioate. N-Succinyl-LL-2,6-diaminoheptanedioate + 2-Oxoglutarate <=> N-Succinyl-2-L-amino-6-oxoheptanedioate + L-Glutamate (R04475, EC 2.6.1.17). Catalysed by acetylornithine/N-succinyldiaminopimelate aminotransferase: BAbS19_I03010.
Step 7: N-Succinyl-LL-2,6-diaminoheptanedioate <=> LL-2,6-Diaminoheptanedioate. N-Succinyl-LL-2,6-diaminoheptanedioate + H2O <=> Succinate + LL-2,6-Diaminoheptanedioate (R02734, EC 3.5.1.18). Catalysed by succinyl-diaminopimelate desuccinylase: BAbS19_II09190.
Step 8: LL-2,6-Diaminoheptanedioate <=> meso-2,6-Diaminoheptanedioate (R02735, EC 5.1.1.7). Catalysed by diaminopimelate epimerase: BAbS19_I18120.
Step 9: meso-2,6-Diaminoheptanedioate <=> L-Lysine. meso-2,6-Diaminoheptanedioate <=> L-Lysine + CO2 (R00451, EC 4.1.1.20). Catalysed by diaminopimelate decarboxylase: BAbS19_I18620.

[Leucine degradation, leucine => acetoacetate + acetyl-CoA (module M00036, complete in this genome)]
Step 1: L-Leucine <=> 4-Methyl-2-oxopentanoate. L-Leucine + 2-Oxoglutarate <=> 4-Methyl-2-oxopentanoate + L-Glutamate (R01090, EC 2.6.1.42). Catalysed by branched-chain amino acid aminotransferase: BAbS19_II05380.
Step 2: 4-Methyl-2-oxopentanoate + Enzyme N6-(lipoyl)lysine => [Dihydrolipoyllysine-residue (2-methylpropanoyl)transferase] S-(3-methylbutanoyl)dihydrolipoyllysine. 4-Methyl-2-oxopentanoate + Thiamin diphosphate <=> 3-Methyl-1-hydroxybutyl-ThPP + CO2 (R07601, EC 1.2.4.4). Catalysed by 2-oxoisovalerate dehydrogenase E1 component subunit alpha: BAbS19_II06670; 2-oxoisovalerate dehydrogenase E1 component subunit beta: BAbS19_II06660; 2-oxoisovalerate dehydrogenase E1 component: BAbS19_II00300, BAbS19_II09710. Then: 3-Methyl-1-hydroxybutyl-ThPP + Enzyme N6-(lipoyl)lysine <=> [Dihydrolipoyllysine-residue (2-methylpropanoyl)transferase] S-(3-methylbutanoyl)dihydrolipoyllysine + Thiamin diphosphate (R07602, EC 1.2.4.4). Catalysed by 2-oxoisovalerate dehydrogenase E1 component subunit alpha: BAbS19_II06670; 2-oxoisovalerate dehydrogenase E1 component subunit beta: BAbS19_II06660; 2-oxoisovalerate dehydrogenase E1 component: BAbS19_II00300, BAbS19_II09710.
Step 3: [Dihydrolipoyllysine-residue (2-methylpropanoyl)transferase] S-(3-methylbutanoyl)dihydrolipoyllysine <=> 3-Methylbutanoyl-CoA + Enzyme N6-(dihydrolipoyl)lysine. 3-Methylbutanoyl-CoA + Enzyme N6-(dihydrolipoyl)lysine <=> CoA + [Dihydrolipoyllysine-residue (2-methylpropanoyl)transferase] S-(3-methylbutanoyl)dihydrolipoyllysine (R04097, EC 2.3.1.168). Catalysed by 2-oxoisovalerate dehydrogenase E2 component (dihydrolipoyl transacylase): BAbS19_II06650.
Step 4: Enzyme N6-(dihydrolipoyl)lysine <=> Enzyme N6-(lipoyl)lysine. Reaction R07618 (BAbS19_I10670, BAbS19_I17990, BAbS19_II06640), as in step 6 of module M00009.
Step 5: From the product of step 3: 3-Methylbutanoyl-CoA <=> 3-Methylcrotonyl-CoA. 3-Methylbutanoyl-CoA + FAD <=> 3-Methylcrotonyl-CoA + FADH2 (R04095, EC 1.3.8.4, 1.3.8.7). Catalysed by acyl-CoA dehydrogenase: BAbS19_II04140; isovaleryl-CoA dehydrogenase: BAbS19_I00170.
Step 6: 3-Methylcrotonyl-CoA <=> 3-Methylglutaconyl-CoA. ATP + 3-Methylcrotonyl-CoA + HCO3- <=> ADP + Orthophosphate + 3-Methylglutaconyl-CoA (R04138, EC 6.4.1.4). Catalysed by 3-methylcrotonyl-CoA carboxylase alpha subunit: BAbS19_I00150; 3-methylcrotonyl-CoA carboxylase beta subunit: BAbS19_I00160.
Step 7: 3-Methylglutaconyl-CoA <=> (S)-3-Hydroxy-3-methylglutaryl-CoA. (S)-3-Hydroxy-3-methylglutaryl-CoA <=> 3-Methylglutaconyl-CoA + H2O (R02085, EC 4.2.1.18). Catalysed by methylglutaconyl-CoA hydratase: BAbS19_I00130.
Step 8: (S)-3-Hydroxy-3-methylglutaryl-CoA <=> Acetoacetate. (S)-3-Hydroxy-3-methylglutaryl-CoA <=> Acetyl-CoA + Acetoacetate (R01360, EC 4.1.3.4). Catalysed by hydroxymethylglutaryl-CoA lyase: BAbS19_I00140.

[Deoxyribonucleotide biosynthesis, ADP/GDP/CDP/UDP => dATP/dGTP/dCTP/dUTP (module M00053, complete in this genome)]
Step 1: ADP <=> dADP. dADP + Thioredoxin disulfide + H2O <=> Thioredoxin + ADP (R02017, EC 1.17.4.1). Catalysed by ribonucleoside-diphosphate reductase alpha chain: BAbS19_I09860, BAbS19_II08180; ribonucleoside-diphosphate reductase beta chain: BAbS19_II08170.
Step 2: dADP <=> dATP. ATP + dADP <=> ADP + dATP (R01137, EC 2.7.4.6). Catalysed by nucleoside-diphosphate kinase: BAbS19_I06680.
Step 3: New starting compound: GDP <=> dGDP. dGDP + Thioredoxin disulfide + H2O <=> GDP + Thioredoxin (R02019, EC 1.17.4.1). Catalysed by ribonucleoside-diphosphate reductase alpha chain: BAbS19_I09860, BAbS19_II08180; ribonucleoside-diphosphate reductase beta chain: BAbS19_II08170.
Step 4: dGDP <=> dGTP. ATP + dGDP <=> ADP + dGTP (R01857, EC 2.7.4.6). Catalysed by nucleoside-diphosphate kinase: BAbS19_I06680.
Step 5: New starting compound: CDP <=> dCDP. dCDP + Thioredoxin disulfide + H2O <=> Thioredoxin + CDP (R02024, EC 1.17.4.1). Catalysed by ribonucleoside-diphosphate reductase alpha chain: BAbS19_I09860, BAbS19_II08180; ribonucleoside-diphosphate reductase beta chain: BAbS19_II08170.
Step 6: dCDP <=> dCTP. ATP + dCDP <=> ADP + dCTP (R02326, EC 2.7.4.6). Catalysed by nucleoside-diphosphate kinase: BAbS19_I06680.
Step 7: New starting compound: UDP <=> dUDP. dUDP + Thioredoxin disulfide + H2O <=> Thioredoxin + UDP (R02018, EC 1.17.4.1). Catalysed by ribonucleoside-diphosphate reductase alpha chain: BAbS19_I09860, BAbS19_II08180; ribonucleoside-diphosphate reductase beta chain: BAbS19_II08170.
Step 8: dUDP <=> dUTP. ATP + dUDP <=> ADP + dUTP (R02331, EC 2.7.4.6). Catalysed by nucleoside-diphosphate kinase: BAbS19_I06680.

[Gluconeogenesis, oxaloacetate => fructose-6P (module M00003, complete in this genome)]
Step 1: Oxaloacetate <=> Phosphoenolpyruvate. ATP + Oxaloacetate <=> ADP + Phosphoenolpyruvate + CO2 (R00341, EC 4.1.1.49). Catalysed by phosphoenolpyruvate carboxykinase (ATP): BAbS19_I19580.
Step 2: Phosphoenolpyruvate <=> 2-Phospho-D-glycerate. 2-Phospho-D-glycerate <=> Phosphoenolpyruvate + H2O (R00658, EC 4.2.1.11). Catalysed by enolase 1/2/3: BAbS19_I10730.
Step 3: 2-Phospho-D-glycerate <=> 3-Phospho-D-glycerate (R01518, EC 5.4.2.11). Catalysed by 2,3-bisphosphoglycerate-dependent phosphoglycerate mutase: BAbS19_II09390.
Step 4: 3-Phospho-D-glycerate <=> 3-Phospho-D-glyceroyl phosphate. ATP + 3-Phospho-D-glycerate <=> ADP + 3-Phospho-D-glyceroyl phosphate (R01512, EC 2.7.2.3). Catalysed by phosphoglycerate kinase: BAbS19_I16270.
Step 5: 3-Phospho-D-glyceroyl phosphate <=> D-Glyceraldehyde 3-phosphate. D-Glyceraldehyde 3-phosphate + Orthophosphate + NAD+ <=> 3-Phospho-D-glyceroyl phosphate + NADH + H+ (R01061, EC 1.2.1.12). Catalysed by glyceraldehyde 3-phosphate dehydrogenase (phosphorylating): BAbS19_I16260.
Step 6: D-Glyceraldehyde 3-phosphate <=> Glycerone phosphate (R01015, EC 5.3.1.1). Catalysed by triosephosphate isomerase (TIM): BAbS19_I10780.
Step 7: Glycerone phosphate + D-Glyceraldehyde 3-phosphate <=> D-Fructose 1,6-bisphosphate. D-Fructose 1,6-bisphosphate <=> Glycerone phosphate + D-Glyceraldehyde 3-phosphate (R01068, EC 4.1.2.13). Catalysed by fructose-bisphosphate aldolase, class II: BAbS19_II03430.
Step 8: D-Fructose 1,6-bisphosphate <=> D-Fructose 6-phosphate. D-Fructose 1,6-bisphosphate + H2O <=> D-Fructose 6-phosphate + Orthophosphate (R00762, EC 3.1.3.11). Catalysed by fructose-1,6-bisphosphatase I: BAbS19_II03420; fructose-1,6-bisphosphatase II / sedoheptulose-1,7-bisphosphatase: BAbS19_I12060.

[PreQ1 biosynthesis, GTP => 7-Aminomethyl-7-deazaguanine (module M00988, complete in this genome)]
Step 1: GTP <=> Formamidopyrimidine nucleoside triphosphate. Reaction R00428 (BAbS19_I10180), as in step 1 of module M00126.
Step 2: Formamidopyrimidine nucleoside triphosphate <=> 2,5-Diaminopyrimidine nucleoside triphosphate. Reaction R05046 (BAbS19_I10180), as in step 2 of module M00126.
Step 3: 2,5-Diaminopyrimidine nucleoside triphosphate <=> 2,5-Diamino-6-(5'-triphosphoryl-3',4'-trihydroxy-2'-oxopentyl)-amino-4-oxopyrimidine. Reaction R05048 (BAbS19_I10180), as in step 3 of module M00126.
Step 4: 2,5-Diamino-6-(5'-triphosphoryl-3',4'-trihydroxy-2'-oxopentyl)-amino-4-oxopyrimidine <=> 7,8-Dihydroneopterin 3'-triphosphate. Reaction R04639 (BAbS19_I10180), as in step 4 of module M00126.
Step 5: 7,8-Dihydroneopterin 3'-triphosphate <=> 6-Carboxy-5,6,7,8-tetrahydropterin. 7,8-Dihydroneopterin 3'-triphosphate + H2O <=> 6-Carboxy-5,6,7,8-tetrahydropterin + Acetaldehyde + Triphosphate (R09959, EC 4.1.2.50). Catalysed by 6-pyruvoyltetrahydropterin/6-carboxytetrahydropterin synthase: BAbS19_I18520.
Step 6: 6-Carboxy-5,6,7,8-tetrahydropterin <=> 7-Carboxy-7-carbaguanine. 6-Carboxy-5,6,7,8-tetrahydropterin <=> 7-Carboxy-7-carbaguanine + Ammonia (R10002, EC 4.3.99.3). Catalysed by 7-carboxy-7-deazaguanine synthase: BAbS19_I18530.
Step 7: 7-Carboxy-7-carbaguanine <=> 7-Cyano-7-carbaguanine. 2 ATP + Ammonia + 7-Carboxy-7-carbaguanine <=> 2 AMP + 2 Diphosphate + 7-Cyano-7-carbaguanine (R09978, EC 6.3.4.20). Catalysed by 7-cyano-7-deazaguanine synthase: BAbS19_I18510.
Step 8: 7-Cyano-7-carbaguanine <=> 7-Aminomethyl-7-carbaguanine. 7-Aminomethyl-7-carbaguanine + 2 NADP+ <=> 7-Cyano-7-carbaguanine + 2 NADPH + 2 H+ (R07605, EC 1.7.1.13). Catalysed by 7-cyano-7-deazaguanine reductase: BAbS19_I11220.

[Shikimate pathway, phosphoenolpyruvate + erythrose-4P => chorismate (module M00022, complete in this genome)]
Step 1: Phosphoenolpyruvate + D-Erythrose 4-phosphate <=> 2-Dehydro-3-deoxy-D-arabino-heptonate 7-phosphate. Phosphoenolpyruvate + D-Erythrose 4-phosphate + H2O <=> 2-Dehydro-3-deoxy-D-arabino-heptonate 7-phosphate + Orthophosphate (R01826, EC 2.5.1.54). Catalysed by 3-deoxy-7-phosphoheptulonate synthase: BAbS19_I09570.
Step 2: 2-Dehydro-3-deoxy-D-arabino-heptonate 7-phosphate <=> 3-Dehydroquinate. 2-Dehydro-3-deoxy-D-arabino-heptonate 7-phosphate <=> 3-Dehydroquinate + Orthophosphate (R03083, EC 4.2.3.4). Catalysed by 3-dehydroquinate synthase: BAbS19_I19000.
Step 3: 3-Dehydroquinate <=> 3-Dehydroshikimate. 3-Dehydroquinate <=> 3-Dehydroshikimate + H2O (R03084, EC 4.2.1.10). Catalysed by 3-dehydroquinate dehydratase II: BAbS19_I08660.
Step 4: 3-Dehydroshikimate <=> Shikimate. Shikimate + NADP+ <=> 3-Dehydroshikimate + NADPH + H+ (R02413, EC 1.1.1.25). Catalysed by shikimate dehydrogenase: BAbS19_I19380.
Step 5: Shikimate <=> Shikimate 3-phosphate. ATP + Shikimate <=> ADP + Shikimate 3-phosphate (R02412, EC 2.7.1.71). Catalysed by shikimate kinase: BAbS19_I19010.
Step 6: Shikimate 3-phosphate <=> 5-O-(1-Carboxyvinyl)-3-phosphoshikimate. Phosphoenolpyruvate + Shikimate 3-phosphate <=> Orthophosphate + 5-O-(1-Carboxyvinyl)-3-phosphoshikimate (R03460, EC 2.5.1.19). Catalysed by 3-phosphoshikimate 1-carboxyvinyltransferase: BAbS19_I00220.
Step 7: 5-O-(1-Carboxyvinyl)-3-phosphoshikimate <=> Chorismate. 5-O-(1-Carboxyvinyl)-3-phosphoshikimate <=> Chorismate + Orthophosphate (R01714, EC 4.2.3.5). Catalysed by chorismate synthase: BAbS19_I04190.

[UDP-MurNAc biosynthesis, Fru-6P => UDP-MurNAc (module M00995, complete in this genome)]
Step 1: D-Fructose 6-phosphate <=> D-Glucosamine 6-phosphate. L-Glutamine + D-Fructose 6-phosphate <=> L-Glutamate + D-Glucosamine 6-phosphate (R00768, EC 2.6.1.16). Catalysed by glutamine---fructose-6-phosphate transaminase (isomerizing): BAbS19_II03060, BAbS19_II06150.
Step 2: D-Glucosamine 6-phosphate <=> alpha-D-Glucosamine 1-phosphate. alpha-D-Glucosamine 1-phosphate <=> D-Glucosamine 6-phosphate (R02060, EC 5.4.2.10). Catalysed by phosphoglucosamine mutase: BAbS19_I15920.
Step 3: alpha-D-Glucosamine 1-phosphate <=> N-Acetyl-alpha-D-glucosamine 1-phosphate. Acetyl-CoA + alpha-D-Glucosamine 1-phosphate <=> CoA + N-Acetyl-alpha-D-glucosamine 1-phosphate (R05332, EC 2.3.1.157). Catalysed by bifunctional UDP-N-acetylglucosamine pyrophosphorylase / glucosamine-1-phosphate N-acetyltransferase: BAbS19_II06140.
Step 4: N-Acetyl-alpha-D-glucosamine 1-phosphate <=> UDP-N-acetyl-alpha-D-glucosamine. UTP + N-Acetyl-alpha-D-glucosamine 1-phosphate <=> Diphosphate + UDP-N-acetyl-alpha-D-glucosamine (R00416, EC 2.7.7.23). Catalysed by bifunctional UDP-N-acetylglucosamine pyrophosphorylase / glucosamine-1-phosphate N-acetyltransferase: BAbS19_II06140.
Step 5: UDP-N-acetyl-alpha-D-glucosamine <=> UDP-N-acetyl-3-(1-carboxyvinyl)-D-glucosamine. Phosphoenolpyruvate + UDP-N-acetyl-alpha-D-glucosamine <=> UDP-N-acetyl-3-(1-carboxyvinyl)-D-glucosamine + Orthophosphate (R00660, EC 2.5.1.7). Catalysed by UDP-N-acetylglucosamine 1-carboxyvinyltransferase: BAbS19_I02620.
Step 6: UDP-N-acetyl-3-(1-carboxyvinyl)-D-glucosamine <=> UDP-N-acetylmuramate. UDP-N-acetylmuramate + NAD+ <=> UDP-N-acetyl-3-(1-carboxyvinyl)-D-glucosamine + NADH + H+ (R03191, EC 1.3.1.98). Catalysed by UDP-N-acetylmuramate dehydrogenase: BAbS19_I13540. Alternatively: UDP-N-acetylmuramate + NADP+ <=> UDP-N-acetyl-3-(1-carboxyvinyl)-D-glucosamine + NADPH + H+ (R03192, EC 1.3.1.98). Catalysed by UDP-N-acetylmuramate dehydrogenase: BAbS19_I13540.

[Tryptophan biosynthesis, chorismate => tryptophan (module M00023, complete in this genome)]
Step 1: Chorismate <=> Anthranilate. Chorismate + Ammonia <=> Anthranilate + Pyruvate + H2O (R00985, EC 4.1.3.27). Catalysed by anthranilate synthase: BAbS19_I14830. Alternatively: Chorismate + L-Glutamine <=> Anthranilate + Pyruvate + L-Glutamate (R00986, EC 4.1.3.27). Catalysed by anthranilate synthase: BAbS19_I14830.
Step 2: Anthranilate <=> N-(5-Phospho-D-ribosyl)anthranilate. N-(5-Phospho-D-ribosyl)anthranilate + Diphosphate <=> Anthranilate + 5-Phospho-alpha-D-ribose 1-diphosphate (R01073, EC 2.4.2.18). Catalysed by anthranilate phosphoribosyltransferase: BAbS19_I10800.
Step 3: N-(5-Phospho-D-ribosyl)anthranilate <=> 1-(2-Carboxyphenylamino)-1-deoxy-D-ribulose 5-phosphate (R03509, EC 5.3.1.24). Catalysed by phosphoribosylanthranilate isomerase: BAbS19_I19760.
Step 4: 1-(2-Carboxyphenylamino)-1-deoxy-D-ribulose 5-phosphate <=> Indoleglycerol phosphate. 1-(2-Carboxyphenylamino)-1-deoxy-D-ribulose 5-phosphate <=> Indoleglycerol phosphate + CO2 + H2O (R03508, EC 4.1.1.48). Catalysed by indole-3-glycerol phosphate synthase: BAbS19_I10810.
Step 5: Indoleglycerol phosphate <=> L-Tryptophan. L-Serine + Indoleglycerol phosphate <=> L-Tryptophan + D-Glyceraldehyde 3-phosphate + H2O (R02722, EC 4.2.1.20). Catalysed by tryptophan synthase alpha chain: BAbS19_I19730; tryptophan synthase beta chain: BAbS19_I19750.

[Glyoxylate cycle (module M00012, complete in this genome)]
Step 1: Acetyl-CoA + Oxaloacetate <=> Citrate. Reaction R00351 (BAbS19_I10880), as in step 1 of module M00009.
Step 2: Citrate <=> cis-Aconitate. Reaction R01325 (BAbS19_I00850), as in step 2 of module M00009.
Step 3: cis-Aconitate <=> Isocitrate. Reaction R01900 (BAbS19_I00850), as in step 2 of module M00009.
Step 4: Isocitrate <=> Glyoxylate. Isocitrate <=> Succinate + Glyoxylate (R00479, EC 4.1.3.1). Catalysed by isocitrate/methylisocitrate lyase: BAbS19_I15240.
Step 5: Acetyl-CoA + Glyoxylate <=> (S)-Malate. (S)-Malate + CoA <=> Acetyl-CoA + H2O + Glyoxylate (R00472, EC 2.3.3.9). Catalysed by malate synthase: BAbS19_I15560.
Step 6: (S)-Malate <=> Oxaloacetate. Reaction R00342 (BAbS19_I18080), as in step 10 of module M00009.

[Threonine biosynthesis, aspartate => homoserine => threonine (module M00018, complete in this genome)]
Step 1: L-Aspartate <=> 4-Phospho-L-aspartate. Reaction R00480 (BAbS19_I17540), as in step 1 of module M00016.
Step 2: 4-Phospho-L-aspartate <=> L-Aspartate 4-semialdehyde. Reaction R02291 (BAbS19_II03300), as in step 2 of module M00016.
Step 3: L-Aspartate 4-semialdehyde <=> L-Homoserine. L-Homoserine + NAD+ <=> L-Aspartate 4-semialdehyde + NADH + H+ (R01773, EC 1.1.1.3). Catalysed by homoserine dehydrogenase: BAbS19_I12070. Alternatively: L-Homoserine + NADP+ <=> L-Aspartate 4-semialdehyde + NADPH + H+ (R01775, EC 1.1.1.3). Catalysed by homoserine dehydrogenase: BAbS19_I12070.
Step 4: L-Homoserine <=> O-Phospho-L-homoserine. ATP + L-Homoserine <=> ADP + O-Phospho-L-homoserine (R01771, EC 2.7.1.39). Catalysed by homoserine kinase type II: BAbS19_I04650.
Step 5: O-Phospho-L-homoserine <=> L-Threonine. O-Phospho-L-homoserine + H2O <=> L-Threonine + Orthophosphate (R01466, EC 4.2.3.1). Catalysed by threonine synthase: BAbS19_I04730.

[Pyrimidine deoxyribonucleotide biosynthesis, UDP => dTTP (module M00938, complete in this genome)]
Step 1: UDP <=> dUDP. Reaction R02018 (BAbS19_I09860, BAbS19_II08180, BAbS19_II08170), as in step 7 of module M00053.
Step 2: dUDP <=> dUTP. Reaction R02331 (BAbS19_I06680), as in step 8 of module M00053.
Step 3: dUTP <=> dUMP. dUTP + H2O <=> dUMP + Diphosphate (R02100, EC 3.6.1.23). Catalysed by dUTP diphosphatase: BAbS19_I15780.
Step 4: dUMP <=> dTMP. dUMP + 5,10-Methylenetetrahydrofolate <=> Dihydrofolate + dTMP (R02101, EC 2.1.1.45). Catalysed by thymidylate synthase: BAbS19_I13250.
Step 5: dTMP <=> dTDP. ATP + dTMP <=> ADP + dTDP (R02094, EC 2.7.4.9). Catalysed by dTMP kinase: BAbS19_I09380.
Step 6: dTDP <=> dTTP. ATP + dTDP <=> ADP + dTTP (R02093, EC 2.7.4.6). Catalysed by nucleoside-diphosphate kinase: BAbS19_I06680.

[Adenine ribonucleotide degradation, AMP => Urate (module M00958, complete in this genome)]
Step 1: AMP <=> IMP. Reaction R00181. No gene is listed for this step.
Step 2: IMP <=> Inosine. IMP + H2O <=> Inosine + Orthophosphate (R01126, EC 3.1.3.5). Catalysed by 5'/3'-nucleotidase: BAbS19_I08450.
Step 3: From the substrate of step 1: AMP <=> Adenosine. AMP + H2O <=> Adenosine + Orthophosphate (R00183, EC 3.1.3.5). Catalysed by 5'/3'-nucleotidase: BAbS19_I08450.
Step 4: Adenosine <=> Inosine. Adenosine + H2O <=> Inosine + Ammonia (R01560, EC 3.5.4.4). Catalysed by purine-nucleoside/S-methyl-5'-thioadenosine phosphorylase / adenosine deaminase: BAbS19_I14450.
Step 5: Inosine <=> Hypoxanthine. Inosine + Orthophosphate <=> Hypoxanthine + alpha-D-Ribose 1-phosphate (R01863, EC 2.4.2.1). Catalysed by purine-nucleoside/S-methyl-5'-thioadenosine phosphorylase / adenosine deaminase: BAbS19_I14450.
Step 6: Hypoxanthine <=> Xanthine. Hypoxanthine + NAD+ + H2O <=> Xanthine + NADH + H+ (R01768, EC 1.17.1.4). Catalysed by xanthine dehydrogenase small subunit: BAbS19_I03480; xanthine dehydrogenase large subunit: BAbS19_I03490.
Step 7: Xanthine <=> Urate. Xanthine + NAD+ + H2O <=> Urate + NADH + H+ (R02103, EC 1.17.1.4). Catalysed by xanthine dehydrogenase small subunit: BAbS19_I03480; xanthine dehydrogenase large subunit: BAbS19_I03490.

[Ornithine biosynthesis, glutamate => ornithine (module M00028, complete in this genome)]
Step 1: L-Glutamate <=> N-Acetyl-L-glutamate. Acetyl-CoA + L-Glutamate <=> CoA + N-Acetyl-L-glutamate (R00259, EC 2.3.1.1). Catalysed by glutamate N-acetyltransferase / amino-acid N-acetyltransferase: BAbS19_I18210.
Step 2: N-Acetyl-L-glutamate <=> N-Acetyl-L-glutamate 5-phosphate. ATP + N-Acetyl-L-glutamate <=> ADP + N-Acetyl-L-glutamate 5-phosphate (R02649, EC 2.7.2.8). Catalysed by acetylglutamate kinase: BAbS19_II09140.
Step 3: N-Acetyl-L-glutamate 5-phosphate <=> N-Acetyl-L-glutamate 5-semialdehyde. N-Acetyl-L-glutamate 5-semialdehyde + Orthophosphate + NADP+ <=> N-Acetyl-L-glutamate 5-phosphate + NADPH + H+ (R03443, EC 1.2.1.38). Catalysed by N-acetyl-gamma-glutamyl-phosphate reductase: BAbS19_I07560.
Step 4: N-Acetyl-L-glutamate 5-semialdehyde <=> N-Acetylornithine. N-Acetylornithine + 2-Oxoglutarate <=> N-Acetyl-L-glutamate 5-semialdehyde + L-Glutamate (R02283, EC 2.6.1.11). Catalysed by acetylornithine/N-succinyldiaminopimelate aminotransferase: BAbS19_I03010.
Step 5: N-Acetylornithine <=> L-Ornithine. N-Acetylornithine + L-Glutamate <=> L-Ornithine + N-Acetyl-L-glutamate (R02282, EC 2.3.1.35). Catalysed by glutamate N-acetyltransferase / amino-acid N-acetyltransferase: BAbS19_I18210.

[Guanine ribonucleotide biosynthesis, IMP => GDP,GTP (module M00050, complete in this genome)]
Step 1: IMP <=> Xanthosine 5'-phosphate. IMP + NAD+ + H2O <=> Xanthosine 5'-phosphate + NADH + H+ (R01130, EC 1.1.1.205). Catalysed by IMP dehydrogenase: BAbS19_II07880.
Step 2: Xanthosine 5'-phosphate <=> GMP. ATP + Xanthosine 5'-phosphate + Ammonia <=> AMP + Diphosphate + GMP (R01230, EC 6.3.5.2). Catalysed by GMP synthase (glutamine-hydrolysing): BAbS19_II07790. Alternatively: ATP + Xanthosine 5'-phosphate + L-Glutamine + H2O <=> AMP + Diphosphate + GMP + L-Glutamate (R01231, EC 6.3.5.2). Catalysed by GMP synthase (glutamine-hydrolysing): BAbS19_II07790.
Step 3: GMP <=> GDP. ATP + GMP <=> ADP + GDP (R00332, EC 2.7.4.8). Catalysed by guanylate kinase: BAbS19_I04520.
Step 4: GDP <=> GTP. ATP + GDP <=> ADP + GTP (R00330, EC 2.7.4.6). Catalysed by nucleoside-diphosphate kinase: BAbS19_I06680.

[Pyrimidine ribonucleotide biosynthesis, UMP => UDP/UTP,CDP/CTP (module M00052, complete in this genome)]
Step 1: UMP <=> UDP. ATP + UMP <=> ADP + UDP (R00158, EC 2.7.4.22). Catalysed by uridylate kinase: BAbS19_I10990.
Step 2: UDP <=> UTP. ATP + UDP <=> ADP + UTP (R00156, EC 2.7.4.6). Catalysed by nucleoside-diphosphate kinase: BAbS19_I06680.
Step 3: UTP <=> CTP. ATP + UTP + Ammonia <=> ADP + Orthophosphate + CTP (R00571, EC 6.3.4.2). Catalysed by CTP synthase: BAbS19_I10750. Alternatively: ATP + UTP + L-Glutamine + H2O <=> ADP + Orthophosphate + CTP + L-Glutamate (R00573, EC 6.3.4.2). Catalysed by CTP synthase: BAbS19_I10750.
Step 4: CTP <=> CDP. ATP + CDP <=> ADP + CTP (R00570, EC 2.7.4.6). Catalysed by nucleoside-diphosphate kinase: BAbS19_I06680.

[Glucuronate degradation, glucuronate => pyruvate + glyceraldehyde-3P (module M00061, complete in this genome)]
Step 1: D-Glucuronate <=> D-Fructuronate (R01482, EC 5.3.1.12). Catalysed by glucuronate isomerase: BAbS19_II03990, BAbS19_II04000.
Step 2: D-Fructuronate <=> D-Mannonate. D-Mannonate + NAD+ <=> D-Fructuronate + NADH + H+ (R02454, EC 1.1.1.57). Catalysed by fructuronate reductase: BAbS19_II04010.
Step 3: D-Mannonate <=> 2-Dehydro-3-deoxy-D-gluconate. D-Mannonate <=> 2-Dehydro-3-deoxy-D-gluconate + H2O (R05606, EC 4.2.1.8). Catalysed by mannonate dehydratase: BAbS19_II03970.
Step 4: 2-Dehydro-3-deoxy-D-gluconate <=> 2-Dehydro-3-deoxy-6-phospho-D-gluconate. ATP + 2-Dehydro-3-deoxy-D-gluconate <=> ADP + 2-Dehydro-3-deoxy-6-phospho-D-gluconate (R01541, EC 2.7.1.45). Catalysed by 2-dehydro-3-deoxygluconokinase: BAbS19_I08180.
Step 5: 2-Dehydro-3-deoxy-6-phospho-D-gluconate <=> Pyruvate + D-Glyceraldehyde 3-phosphate. 2-Dehydro-3-deoxy-6-phospho-D-gluconate <=> D-Glyceraldehyde 3-phosphate + Pyruvate (R05605, EC 4.1.2.14). Catalysed by 2-dehydro-3-deoxyphosphogluconate aldolase / (4S)-4-hydroxy-2-oxoglutarate aldolase: BAbS19_II00780.

[Histidine degradation, histidine => N-formiminoglutamate => glutamate (module M00045, complete in this genome)]
Step 1: L-Histidine <=> Urocanate. L-Histidine <=> Urocanate + Ammonia (R01168, EC 4.3.1.3). Catalysed by histidine ammonia-lyase: BAbS19_II02890.
Step 2: Urocanate <=> 4-Imidazolone-5-propanoate. 4-Imidazolone-5-propanoate <=> Urocanate + H2O (R02914, EC 4.2.1.49). Catalysed by urocanate hydratase: BAbS19_II02870.
Step 3: 4-Imidazolone-5-propanoate <=> N-Formimino-L-glutamate. 4-Imidazolone-5-propanoate + H2O <=> N-Formimino-L-glutamate (R02288, EC 3.5.2.7). Catalysed by imidazolonepropionase: BAbS19_II02900.
Step 4: N-Formimino-L-glutamate <=> N-Formyl-L-glutamate. N-Formimino-L-glutamate + H2O <=> N-Formyl-L-glutamate + Ammonia (R02286, EC 3.5.3.13). Catalysed by formimidoylglutamate deiminase: BAbS19_II02910.
Step 5: N-Formyl-L-glutamate <=> L-Glutamate. N-Formyl-L-glutamate + H2O <=> Formate + L-Glutamate (R00525, EC 3.5.1.68). Catalysed by N-formylglutamate deformylase: BAbS19_II02880.

[Pentose phosphate pathway, oxidative phase, glucose-6P => ribulose-5P (module M00006, complete in this genome)]
Step 1: beta-D-Glucose 6-phosphate <=> D-Glucono-1,5-lactone 6-phosphate. beta-D-Glucose 6-phosphate + NADP+ <=> D-Glucono-1,5-lactone 6-phosphate + NADPH + H+ (R02736, EC 1.1.1.363, 1.1.1.49). Catalysed by glucose-6-phosphate 1-dehydrogenase: BAbS19_II04350. Alternatively: beta-D-Glucose 6-phosphate + NAD+ <=> D-Glucono-1,5-lactone 6-phosphate + NADH + H+ (R10907, EC 1.1.1.363). Catalysed by glucose-6-phosphate 1-dehydrogenase: BAbS19_II04350.
Step 2: D-Glucono-1,5-lactone 6-phosphate <=> 6-Phospho-D-gluconate. D-Glucono-1,5-lactone 6-phosphate + H2O <=> 6-Phospho-D-gluconate (R02035, EC 3.1.1.31). Catalysed by 6-phosphogluconolactonase: BAbS19_II04340.
Step 3: 6-Phospho-D-gluconate <=> D-Ribulose 5-phosphate. 6-Phospho-D-gluconate + NADP+ <=> D-Ribulose 5-phosphate + CO2 + NADPH + H+ (R01528, EC 1.1.1.44). Catalysed by 6-phosphogluconate dehydrogenase: BAbS19_II01000. Alternatively: 6-Phospho-D-gluconate + NAD+ <=> D-Ribulose 5-phosphate + CO2 + NADH + H+ (R10221, EC 1.1.1.343). Catalysed by 6-phosphogluconate dehydrogenase: BAbS19_II01000.

[Biotin biosynthesis, pimeloyl-ACP/CoA => biotin (module M00123, complete in this genome)]
Step 1: Pimeloyl-[acyl-carrier protein] <=> 8-Amino-7-oxononanoate. Pimeloyl-[acyl-carrier protein] + L-Alanine <=> 8-Amino-7-oxononanoate + Acyl-carrier protein + CO2 (R10124, EC 2.3.1.47). Catalysed by 8-amino-7-oxononanoate synthase: BAbS19_II06930.
Step 2: New starting compound: Pimeloyl-CoA <=> 8-Amino-7-oxononanoate. Pimeloyl-CoA + L-Alanine <=> 8-Amino-7-oxononanoate + CoA + CO2 (R03210, EC 2.3.1.47). Catalysed by 8-amino-7-oxononanoate synthase: BAbS19_II06930.
Step 3: 8-Amino-7-oxononanoate <=> 7,8-Diaminononanoate. S-Adenosyl-L-methionine + 8-Amino-7-oxononanoate <=> S-Adenosyl-4-methylthio-2-oxobutanoate + 7,8-Diaminononanoate (R03231, EC 2.6.1.62). Catalysed by adenosylmethionine---8-amino-7-oxononanoate aminotransferase: BAbS19_II06950.
Step 4: 7,8-Diaminononanoate <=> Dethiobiotin. ATP + 7,8-Diaminononanoate + CO2 <=> ADP + Orthophosphate + Dethiobiotin (R03182, EC 6.3.3.3). Catalysed by dethiobiotin synthetase: BAbS19_II06940.
Step 5: Dethiobiotin <=> Biotin. Dethiobiotin + Sulfur donor + 2 S-Adenosyl-L-methionine + 2 e- + 2 H+ <=> Biotin + 2 L-Methionine + 2 5'-Deoxyadenosine (R01078, EC 2.8.1.6). Catalysed by biotin synthase: BAbS19_II06920.

[Denitrification, nitrate => nitrogen (module M00529, complete in this genome)]
Step 1: Nitrate <=> Nitrite. Nitrite + Acceptor + H2O <=> Nitrate + Reduced acceptor (R00798, EC 1.7.99.-). Catalysed by nitrate reductase / nitrite oxidoreductase, alpha subunit: BAbS19_II08330; nitrate reductase / nitrite oxidoreductase, beta subunit: BAbS19_II08340; nitrate reductase gamma subunit: BAbS19_II08360.
Step 2: Nitrite <=> Nitric oxide. Nitric oxide + H2O + Ferricytochrome c <=> Nitrite + Ferrocytochrome c + H+ (R00783, EC 1.7.2.1). Catalysed by nitrite reductase (NO-forming): BAbS19_II08720. Alternatively: Nitric oxide + H2O + Oxidized azurin <=> Nitrite + Reduced azurin + H+ (R00785, EC 1.7.2.1). Catalysed by nitrite reductase (NO-forming): BAbS19_II08720.
Step 3: Nitric oxide <=> Nitrous oxide. 2 Nitric oxide + 2 Ferrocytochrome c + 2 H+ <=> Nitrous oxide + 2 Ferricytochrome c + H2O (R00294, EC 1.7.2.5). Catalysed by nitric oxide reductase subunit C: BAbS19_II08840; nitric oxide reductase subunit B: BAbS19_II08830.
Step 4: Nitrous oxide <=> Nitrogen. Nitrogen + 2 Ferricytochrome c + H2O <=> Nitrous oxide + 2 Ferrocytochrome c + 2 H+ (R02804, EC 1.7.2.4). Catalysed by nitrous-oxide reductase: BAbS19_II08570.

[Molybdenum cofactor biosynthesis, GTP => molybdenum cofactor (module M00880, complete in this genome)]
Step 1: GTP <=> (8S)-3',8-Cyclo-7,8-dihydroguanosine 5'-triphosphate. GTP + S-Adenosyl-L-methionine + Reduced acceptor <=> (8S)-3',8-Cyclo-7,8-dihydroguanosine 5'-triphosphate + 5'-Deoxyadenosine + L-Methionine + Acceptor (R09394, EC 4.1.99.22). Catalysed by GTP 3',8-cyclase: BAbS19_I09090.
Step 2: (8S)-3',8-Cyclo-7,8-dihydroguanosine 5'-triphosphate <=> Precursor Z. (8S)-3',8-Cyclo-7,8-dihydroguanosine 5'-triphosphate + H2O <=> Precursor Z + Diphosphate (R11372, EC 4.6.1.17). Catalysed by cyclic pyranopterin monophosphate synthase: BAbS19_I10820.
Step 3: Precursor Z <=> Molybdopterin. Precursor Z + 2 Thiocarboxy-[sulfur-carrier protein] <=> Molybdopterin + 2 Sulfur-carrier protein (R09395, EC 2.8.1.12). Catalysed by molybdopterin synthase catalytic subunit: BAbS19_I06700.
Step 4: Molybdopterin <=> Adenylated molybdopterin. ATP + Molybdopterin <=> Diphosphate + Adenylated molybdopterin (R09726, EC 2.7.7.75). Catalysed by molybdopterin adenylyltransferase: BAbS19_II06900.
Step 5: Adenylated molybdopterin <=> Molybdoenzyme molybdenum cofactor. Adenylated molybdopterin + Molybdate <=> Molybdoenzyme molybdenum cofactor + AMP + H2O (R09735, EC 2.10.1.1). Catalysed by molybdopterin molybdotransferase: BAbS19_I10830.

[GDP-D-Rha4N biosynthesis, Fru-6P => GDP-D-Rha4N (module M01006, complete in this genome)]
Step 1: D-Fructose 6-phosphate <=> D-Mannose 6-phosphate. D-Mannose 6-phosphate <=> D-Fructose 6-phosphate (R00772, EC 5.3.1.8). Catalysed by mannose-1-phosphate guanylyltransferase / mannose-6-phosphate isomerase: BAbS19_II07920; mannose-6-phosphate isomerase: BAbS19_I05250.
Step 2: D-Mannose 6-phosphate <=> D-Mannose 1-phosphate (R01818, EC 5.4.2.8). Catalysed by phosphomannomutase: BAbS19_I05230, BAbS19_II07910.
Step 3: D-Mannose 1-phosphate <=> GDP-mannose. GTP + D-Mannose 1-phosphate <=> Diphosphate + GDP-mannose (R00885, EC 2.7.7.13). Catalysed by mannose-1-phosphate guanylyltransferase: BAbS19_I05240; mannose-1-phosphate guanylyltransferase / mannose-6-phosphate isomerase: BAbS19_II07920.
Step 4: GDP-mannose <=> GDP-4-dehydro-6-deoxy-D-mannose. GDP-mannose <=> GDP-4-dehydro-6-deoxy-D-mannose + H2O (R00888, EC 4.2.1.47). Catalysed by GDPmannose 4,6-dehydratase: BAbS19_I05110.
Step 5: GDP-4-dehydro-6-deoxy-D-mannose <=> GDP-4-amino-4,6-dideoxy-alpha-D-mannose. GDP-4-amino-4,6-dideoxy-alpha-D-mannose + 2-Oxoglutarate <=> GDP-4-dehydro-6-deoxy-D-mannose + L-Glutamate (R10460, EC 2.6.1.102). Catalysed by perosamine synthetase: BAbS19_I05100.
